Ether lipid metabolism in an organism that the file does not name
Subsystem of ecMouseGEM (ecModels, model), a genome-scale metabolic model of an organism that the file does not name. It holds 97 reactions and 48 genes.

1. (arm) (arm_MA-R00703)
   2 H+ + 2 NADPH + palmitoyl-CoA -> pmet_MA-R00703  (peroxisome)
   Genes: Far1 or Far2

2. (No1) (MA-R00703No1)
   7.9139e-06 prot_Q922J9 [cytosol] + pmet_MA-R00703 [peroxisome] -> CoA [peroxisome] + hexadecanol [peroxisome] + 2 NADP+ [peroxisome]
   Genes: Far1

3. (No1) (MA-R00706No1)
   1-palmitoyl-dihydroxyacetone-phosphate [peroxisome] + hexadecanol [peroxisome] + 2.8461e-06 prot_P98192 [cytosol] -> GO3P [peroxisome] + H+ [peroxisome] + palmitate [peroxisome]
   Genes: Gnpat

4. (No2) (MA-R00703No2)
   7.9139e-06 prot_Q7TNT2 [cytosol] + pmet_MA-R00703 [peroxisome] -> CoA [peroxisome] + hexadecanol [peroxisome] + 2 NADP+ [peroxisome]
   Genes: Far2

5. (No1) (MA-R00705No1)
   DHAP [peroxisome] + palmitoyl-CoA [peroxisome] + 2.8461e-06 prot_P98192 [cytosol] -> 1-palmitoyl-dihydroxyacetone-phosphate [peroxisome] + CoA [peroxisome]
   Genes: Gnpat

6. (No1) (MA-R00708No1)
   GO3P + H+ + NADPH + 3.8052e-06 prot_P98192 -> 1-hexadecylglycerol-3-phosphate + NADP+  (cytosol)
   Genes: Gnpat

7. (arm) (arm_MA-R07598)
   2-acyl-1-alkyl-sn-glycero-3-phosphate + H2O -> pmet_MA-R07598  (cytosol)
   Genes: Lpin1 or Lpin2 or Lpin3 or Plpp1 or Plpp2 or Plpp3 or Plpp4 or Plpp5 or Plppr2 or Plppr3 or Plppr4

8. (No1) (MA-R07598No1)
   7.8468e-07 prot_Q91ZP3 + pmet_MA-R07598 -> 1-alkyl-2-acylglycerol + Pi  (cytosol)
   Genes: Lpin1

9. (arm) (arm_MA-R07600)
   1-alkyl-2-acylglycerol + CDP-choline -> pmet_MA-R07600  (cytosol)
   Genes: Cept1 or Chpt1

10. (No1) (MA-R07600No1)
   0.00017921 prot_Q8BGS7 + pmet_MA-R07600 -> 1-radyl-2-acyl-sn-glycero-3-phosphocholine + CMP + H+  (cytosol)
   Genes: Cept1

11. (arm) (arm_MA-R07615)
   1-radyl-2-acyl-sn-glycero-3-phosphocholine + H2O -> pmet_MA-R07615  (cytosol)
   Genes: Jmjd7 or Pla2g10 or Pla2g12a or Pla2g12b or Pla2g1b or Pla2g2a or Pla2g2c or Pla2g2d or Pla2g2e or Pla2g2f or Pla2g3 or Pla2g4a or Pla2g4b or Pla2g4c or Pla2g4d or Pla2g4e or Pla2g4f or Pla2g5 or Pla2g6 or Plaat3 or Plb1

12. (No1) (MA-R07615No1)
   8.3417e-09 prot_P0C872 + pmet_MA-R07615 -> 1-organyl-2-lyso-sn-glycero-3-phosphocholine + H+ + fatty acid pool  (cytosol)
   Genes: Jmjd7

13. (arm) (arm_MA-R07614)
   1-organyl-2-lyso-sn-glycero-3-phosphocholine + acyl-CoA pool -> pmet_MA-R07614  (cytosol)
   Genes: Lpcat1 or Lpcat2 or Lpcat3 or Lpcat4

14. (No1) (MA-R07614No1)
   2.8461e-06 prot_Q3TFD2 + pmet_MA-R07614 -> 1-radyl-2-acyl-sn-glycero-3-phosphocholine + CoA  (cytosol)
   Genes: Lpcat1

15. (No2) (MA-R07614No2)
   2.8461e-06 prot_Q8BYI6 + pmet_MA-R07614 -> 1-radyl-2-acyl-sn-glycero-3-phosphocholine + CoA  (cytosol)
   Genes: Lpcat2

16. (No3) (MA-R07614No3)
   2.8461e-06 prot_Q91V01 + pmet_MA-R07614 -> 1-radyl-2-acyl-sn-glycero-3-phosphocholine + CoA  (cytosol)
   Genes: Lpcat3

17. (No4) (MA-R07614No4)
   2.8461e-06 prot_Q8R3I2 + pmet_MA-R07614 -> 1-radyl-2-acyl-sn-glycero-3-phosphocholine + CoA  (cytosol)
   Genes: Lpcat4

18. (No2) (MA-R07615No2)
   6.4152e-06 prot_Q9QXX3 + pmet_MA-R07615 -> 1-organyl-2-lyso-sn-glycero-3-phosphocholine + H+ + fatty acid pool  (cytosol)
   Genes: Pla2g10

19. (No3) (MA-R07615No3)
   6.4152e-06 prot_Q9EPR2 + pmet_MA-R07615 -> 1-organyl-2-lyso-sn-glycero-3-phosphocholine + H+ + fatty acid pool  (cytosol)
   Genes: Pla2g12a

20. (No4) (MA-R07615No4)
   6.4107e-08 prot_Q99P27 + pmet_MA-R07615 -> 1-organyl-2-lyso-sn-glycero-3-phosphocholine + H+ + fatty acid pool  (cytosol)
   Genes: Pla2g12b

21. (No5) (MA-R07615No5)
   6.4152e-06 prot_Q9Z0Y2 + pmet_MA-R07615 -> 1-organyl-2-lyso-sn-glycero-3-phosphocholine + H+ + fatty acid pool  (cytosol)
   Genes: Pla2g1b

22. (No6) (MA-R07615No6)
   6.4152e-06 prot_P31482 + pmet_MA-R07615 -> 1-organyl-2-lyso-sn-glycero-3-phosphocholine + H+ + fatty acid pool  (cytosol)
   Genes: Pla2g2a

23. (No7) (MA-R07615No7)
   6.4152e-06 prot_P48076 + pmet_MA-R07615 -> 1-organyl-2-lyso-sn-glycero-3-phosphocholine + H+ + fatty acid pool  (cytosol)
   Genes: Pla2g2c

24. (No8) (MA-R07615No8)
   6.4152e-06 prot_Q9WVF6 + pmet_MA-R07615 -> 1-organyl-2-lyso-sn-glycero-3-phosphocholine + H+ + fatty acid pool  (cytosol)
   Genes: Pla2g2d

25. (No9) (MA-R07615No9)
   6.4152e-06 prot_Q9QUL3 + pmet_MA-R07615 -> 1-organyl-2-lyso-sn-glycero-3-phosphocholine + H+ + fatty acid pool  (cytosol)
   Genes: Pla2g2e

26. (No10) (MA-R07615No10)
   6.4152e-06 prot_Q9QZT4 + pmet_MA-R07615 -> 1-organyl-2-lyso-sn-glycero-3-phosphocholine + H+ + fatty acid pool  (cytosol)
   Genes: Pla2g2f

27. (No11) (MA-R07615No11)
   6.4152e-06 prot_Q8BZT7 + pmet_MA-R07615 -> 1-organyl-2-lyso-sn-glycero-3-phosphocholine + H+ + fatty acid pool  (cytosol)
   Genes: Pla2g3

28. (No12) (MA-R07615No12)
   6.4152e-06 prot_P47713 + pmet_MA-R07615 -> 1-organyl-2-lyso-sn-glycero-3-phosphocholine + H+ + fatty acid pool  (cytosol)
   Genes: Pla2g4a

29. (No13) (MA-R07615No13)
   6.4152e-06 prot_P0C871 + pmet_MA-R07615 -> 1-organyl-2-lyso-sn-glycero-3-phosphocholine + H+ + fatty acid pool  (cytosol)
   Genes: Pla2g4b

30. (No14) (MA-R07615No14)
   6.4152e-06 prot_Q64GA5 + pmet_MA-R07615 -> 1-organyl-2-lyso-sn-glycero-3-phosphocholine + H+ + fatty acid pool  (cytosol)
   Genes: Pla2g4c

31. (No15) (MA-R07615No15)
   6.4152e-06 prot_Q50L43 + pmet_MA-R07615 -> 1-organyl-2-lyso-sn-glycero-3-phosphocholine + H+ + fatty acid pool  (cytosol)
   Genes: Pla2g4d

32. (No16) (MA-R07615No16)
   6.4152e-06 prot_Q50L42 + pmet_MA-R07615 -> 1-organyl-2-lyso-sn-glycero-3-phosphocholine + H+ + fatty acid pool  (cytosol)
   Genes: Pla2g4e

33. (No17) (MA-R07615No17)
   6.4152e-06 prot_Q50L41 + pmet_MA-R07615 -> 1-organyl-2-lyso-sn-glycero-3-phosphocholine + H+ + fatty acid pool  (cytosol)
   Genes: Pla2g4f

34. (No18) (MA-R07615No18)
   6.4152e-06 prot_P97391 + pmet_MA-R07615 -> 1-organyl-2-lyso-sn-glycero-3-phosphocholine + H+ + fatty acid pool  (cytosol)
   Genes: Pla2g5

35. (No19) (MA-R07615No19)
   6.4152e-06 prot_P97819 + pmet_MA-R07615 -> 1-organyl-2-lyso-sn-glycero-3-phosphocholine + H+ + fatty acid pool  (cytosol)
   Genes: Pla2g6

36. (No20) (MA-R07615No20)
   6.4152e-06 prot_Q8R3U1 + pmet_MA-R07615 -> 1-organyl-2-lyso-sn-glycero-3-phosphocholine + H+ + fatty acid pool  (cytosol)
   Genes: Plaat3

37. (No21) (MA-R07615No21)
   6.4107e-08 prot_Q3TTY0 + pmet_MA-R07615 -> 1-organyl-2-lyso-sn-glycero-3-phosphocholine + H+ + fatty acid pool  (cytosol)
   Genes: Plb1

38. (No2) (MA-R07600No2)
   0.00017921 prot_Q8C025 + pmet_MA-R07600 -> 1-radyl-2-acyl-sn-glycero-3-phosphocholine + CMP + H+  (cytosol)
   Genes: Chpt1

39. (No2) (MA-R07598No2)
   7.8468e-07 prot_Q99PI5 + pmet_MA-R07598 -> 1-alkyl-2-acylglycerol + Pi  (cytosol)
   Genes: Lpin2

40. (No3) (MA-R07598No3)
   7.8468e-07 prot_Q99PI4 + pmet_MA-R07598 -> 1-alkyl-2-acylglycerol + Pi  (cytosol)
   Genes: Lpin3

41. (No4) (MA-R07598No4)
   7.8468e-07 prot_Q61469 + pmet_MA-R07598 -> 1-alkyl-2-acylglycerol + Pi  (cytosol)
   Genes: Plpp1

42. (No5) (MA-R07598No5)
   7.8468e-07 prot_Q9DAX2 + pmet_MA-R07598 -> 1-alkyl-2-acylglycerol + Pi  (cytosol)
   Genes: Plpp2

43. (No6) (MA-R07598No6)
   7.8468e-07 prot_Q99JY8 + pmet_MA-R07598 -> 1-alkyl-2-acylglycerol + Pi  (cytosol)
   Genes: Plpp3

44. (No7) (MA-R07598No7)
   7.8468e-07 prot_Q0VBU9 + pmet_MA-R07598 -> 1-alkyl-2-acylglycerol + Pi  (cytosol)
   Genes: Plpp4

45. (No8) (MA-R07598No8)
   7.8468e-07 prot_Q3UMZ3 + pmet_MA-R07598 -> 1-alkyl-2-acylglycerol + Pi  (cytosol)
   Genes: Plpp5

46. (No9) (MA-R07598No9)
   7.8468e-07 prot_Q8VCY8 + pmet_MA-R07598 -> 1-alkyl-2-acylglycerol + Pi  (cytosol)
   Genes: Plppr2

47. (No10) (MA-R07598No10)
   7.8468e-07 prot_Q7TPB0 + pmet_MA-R07598 -> 1-alkyl-2-acylglycerol + Pi  (cytosol)
   Genes: Plppr3

48. (No11) (MA-R07598No11)
   0.00023148 prot_Q7TME0 + pmet_MA-R07598 -> 1-alkyl-2-acylglycerol + Pi  (cytosol)
   Genes: Plppr4

49. fatty acyl-CoA reduction (arm) (arm_MA-R10061)
   2 H+ + 2 NADPH + acyl-CoA pool -> pmet_MA-R10061  (peroxisome)
   Genes: Far1 or Far2

50. fatty acyl-CoA reduction (No1) (MA-R10061No1)
   7.9139e-06 prot_Q922J9 [cytosol] + pmet_MA-R10061 [peroxisome] -> CoA [peroxisome] + 2 NADP+ [peroxisome] + Hydroxy Alkyl Chain [peroxisome]
   Genes: Far1

51. fatty acyl-CoA reduction (No2) (MA-R10061No2)
   7.9139e-06 prot_Q7TNT2 [cytosol] + pmet_MA-R10061 [peroxisome] -> CoA [peroxisome] + 2 NADP+ [peroxisome] + Hydroxy Alkyl Chain [peroxisome]
   Genes: Far2

52. (arm) (arm_MA-R07602)
   1-(1-alkenyl)-sn-glycero-3-phosphoethanolamine + acyl-CoA pool -> pmet_MA-R07602  (cytosol)
   Genes: Lpcat1 or Lpcat2 or Lpcat3 or Lpcat4

53. (No1) (MA-R07602No1)
   2.8461e-06 prot_Q3TFD2 + pmet_MA-R07602 -> CoA + O-1-alk-1-enyl-2-acyl-sn-glycero-3-phosphoethanolamine  (cytosol)
   Genes: Lpcat1

54. (arm) (arm_MA-R07603)
   H2O + O-1-alk-1-enyl-2-acyl-sn-glycero-3-phosphoethanolamine -> pmet_MA-R07603  (cytosol)
   Genes: Jmjd7 or Pla2g10 or Pla2g12a or Pla2g12b or Pla2g1b or Pla2g2a or Pla2g2c or Pla2g2d or Pla2g2e or Pla2g2f or Pla2g3 or Pla2g4a or Pla2g4b or Pla2g4c or Pla2g4d or Pla2g4e or Pla2g4f or Pla2g5 or Pla2g6 or Plaat3 or Plb1

55. (No1) (MA-R07603No1)
   8.3417e-09 prot_P0C872 + pmet_MA-R07603 -> 1-(1-alkenyl)-sn-glycero-3-phosphoethanolamine + H+ + fatty acid pool  (cytosol)
   Genes: Jmjd7

56. (No1) (MA-R07606No1)
   1-(1-alkenyl)-sn-glycero-3-phosphoethanolamine + H2O + 4.2735e-06 prot_Q8BGN3 -> 1-(1-alkenyl)-sn-glycerol + ethanolamine-phosphate + H+  (cytosol)
   Genes: Enpp6

57. (No1) (MA-R07607No1)
   1-(1-alkenyl)-sn-glycero-3-phosphoethanolamine + H+ + H2O + 2.9551e-07 prot_Q9R1E6 -> 1-(1-alkenyl)-sn-glycero-3-phosphate + ethanolamine  (cytosol)
   Genes: Enpp2

58. (No2) (MA-R07603No2)
   6.4152e-06 prot_Q9QXX3 + pmet_MA-R07603 -> 1-(1-alkenyl)-sn-glycero-3-phosphoethanolamine + H+ + fatty acid pool  (cytosol)
   Genes: Pla2g10

59. (No3) (MA-R07603No3)
   6.4152e-06 prot_Q9EPR2 + pmet_MA-R07603 -> 1-(1-alkenyl)-sn-glycero-3-phosphoethanolamine + H+ + fatty acid pool  (cytosol)
   Genes: Pla2g12a

60. (No4) (MA-R07603No4)
   6.4107e-08 prot_Q99P27 + pmet_MA-R07603 -> 1-(1-alkenyl)-sn-glycero-3-phosphoethanolamine + H+ + fatty acid pool  (cytosol)
   Genes: Pla2g12b

61. (No5) (MA-R07603No5)
   6.4152e-06 prot_Q9Z0Y2 + pmet_MA-R07603 -> 1-(1-alkenyl)-sn-glycero-3-phosphoethanolamine + H+ + fatty acid pool  (cytosol)
   Genes: Pla2g1b

62. (No6) (MA-R07603No6)
   6.4152e-06 prot_P31482 + pmet_MA-R07603 -> 1-(1-alkenyl)-sn-glycero-3-phosphoethanolamine + H+ + fatty acid pool  (cytosol)
   Genes: Pla2g2a

63. (No7) (MA-R07603No7)
   6.4152e-06 prot_P48076 + pmet_MA-R07603 -> 1-(1-alkenyl)-sn-glycero-3-phosphoethanolamine + H+ + fatty acid pool  (cytosol)
   Genes: Pla2g2c

64. (No8) (MA-R07603No8)
   6.4152e-06 prot_Q9WVF6 + pmet_MA-R07603 -> 1-(1-alkenyl)-sn-glycero-3-phosphoethanolamine + H+ + fatty acid pool  (cytosol)
   Genes: Pla2g2d

65. (No9) (MA-R07603No9)
   6.4152e-06 prot_Q9QUL3 + pmet_MA-R07603 -> 1-(1-alkenyl)-sn-glycero-3-phosphoethanolamine + H+ + fatty acid pool  (cytosol)
   Genes: Pla2g2e

66. (No10) (MA-R07603No10)
   6.4152e-06 prot_Q9QZT4 + pmet_MA-R07603 -> 1-(1-alkenyl)-sn-glycero-3-phosphoethanolamine + H+ + fatty acid pool  (cytosol)
   Genes: Pla2g2f

67. (No11) (MA-R07603No11)
   6.4152e-06 prot_Q8BZT7 + pmet_MA-R07603 -> 1-(1-alkenyl)-sn-glycero-3-phosphoethanolamine + H+ + fatty acid pool  (cytosol)
   Genes: Pla2g3

68. (No12) (MA-R07603No12)
   6.4152e-06 prot_P47713 + pmet_MA-R07603 -> 1-(1-alkenyl)-sn-glycero-3-phosphoethanolamine + H+ + fatty acid pool  (cytosol)
   Genes: Pla2g4a

69. (No13) (MA-R07603No13)
   6.4152e-06 prot_P0C871 + pmet_MA-R07603 -> 1-(1-alkenyl)-sn-glycero-3-phosphoethanolamine + H+ + fatty acid pool  (cytosol)
   Genes: Pla2g4b

70. (No14) (MA-R07603No14)
   6.4152e-06 prot_Q64GA5 + pmet_MA-R07603 -> 1-(1-alkenyl)-sn-glycero-3-phosphoethanolamine + H+ + fatty acid pool  (cytosol)
   Genes: Pla2g4c

71. (No15) (MA-R07603No15)
   6.4152e-06 prot_Q50L43 + pmet_MA-R07603 -> 1-(1-alkenyl)-sn-glycero-3-phosphoethanolamine + H+ + fatty acid pool  (cytosol)
   Genes: Pla2g4d

72. (No16) (MA-R07603No16)
   6.4152e-06 prot_Q50L42 + pmet_MA-R07603 -> 1-(1-alkenyl)-sn-glycero-3-phosphoethanolamine + H+ + fatty acid pool  (cytosol)
   Genes: Pla2g4e

73. (No17) (MA-R07603No17)
   6.4152e-06 prot_Q50L41 + pmet_MA-R07603 -> 1-(1-alkenyl)-sn-glycero-3-phosphoethanolamine + H+ + fatty acid pool  (cytosol)
   Genes: Pla2g4f

74. (No18) (MA-R07603No18)
   6.4152e-06 prot_P97391 + pmet_MA-R07603 -> 1-(1-alkenyl)-sn-glycero-3-phosphoethanolamine + H+ + fatty acid pool  (cytosol)
   Genes: Pla2g5

75. (No19) (MA-R07603No19)
   6.4152e-06 prot_P97819 + pmet_MA-R07603 -> 1-(1-alkenyl)-sn-glycero-3-phosphoethanolamine + H+ + fatty acid pool  (cytosol)
   Genes: Pla2g6

76. (No20) (MA-R07603No20)
   6.4152e-06 prot_Q8R3U1 + pmet_MA-R07603 -> 1-(1-alkenyl)-sn-glycero-3-phosphoethanolamine + H+ + fatty acid pool  (cytosol)
   Genes: Plaat3

77. (No21) (MA-R07603No21)
   6.4107e-08 prot_Q3TTY0 + pmet_MA-R07603 -> 1-(1-alkenyl)-sn-glycero-3-phosphoethanolamine + H+ + fatty acid pool  (cytosol)
   Genes: Plb1

78. (arm) (arm_MA-R07605)
   H2O + O-1-alk-1-enyl-2-acyl-sn-glycero-3-phosphoethanolamine -> pmet_MA-R07605  (cytosol)
   Genes: Pld1 or Pld2 or Pld3 or Pld4

79. (No1) (MA-R07605No1)
   0.00029869 prot_Q9Z280 + pmet_MA-R07605 -> 2-acyl-1-(1-alkenyl)-sn-glycero-3-phosphate + ethanolamine + H+  (cytosol)
   Genes: Pld1

80. (No2) (MA-R07605No2)
   0.00029869 prot_P97813 + pmet_MA-R07605 -> 2-acyl-1-(1-alkenyl)-sn-glycero-3-phosphate + ethanolamine + H+  (cytosol)
   Genes: Pld2

81. (No3) (MA-R07605No3)
   1.1906e-07 prot_O35405 + pmet_MA-R07605 -> 2-acyl-1-(1-alkenyl)-sn-glycero-3-phosphate + ethanolamine + H+  (cytosol)
   Genes: Pld3

82. (No4) (MA-R07605No4)
   1.1906e-07 prot_Q8BG07 + pmet_MA-R07605 -> 2-acyl-1-(1-alkenyl)-sn-glycero-3-phosphate + ethanolamine + H+  (cytosol)
   Genes: Pld4

83. (reversible) (arm) (arm_MA-R07604_REV)
   CMP + H+ + O-1-alk-1-enyl-2-acyl-sn-glycero-3-phosphoethanolamine -> pmet_MA-R07604_REV  (cytosol)
   Genes: Cept1 or Selenoi

84. (reversible) (No1) (MA-R07604_REVNo1)
   0.00017921 prot_Q8BGS7 + pmet_MA-R07604_REV -> 1-alkenyl-2-acylglycerol + CDP-ethanolamine  (cytosol)
   Genes: Cept1

85. (arm) (arm_MA-R07604)
   1-alkenyl-2-acylglycerol + CDP-ethanolamine -> pmet_MA-R07604  (cytosol)
   Genes: Cept1 or Selenoi

86. (No1) (MA-R07604No1)
   0.00017921 prot_Q8BGS7 + pmet_MA-R07604 -> CMP + H+ + O-1-alk-1-enyl-2-acyl-sn-glycero-3-phosphoethanolamine  (cytosol)
   Genes: Cept1

87. (No2) (MA-R07604No2)
   0.00017921 prot_Q80TA1 + pmet_MA-R07604 -> CMP + H+ + O-1-alk-1-enyl-2-acyl-sn-glycero-3-phosphoethanolamine  (cytosol)
   Genes: Selenoi

88. (reversible) (No2) (MA-R07604_REVNo2)
   0.00017921 prot_Q80TA1 + pmet_MA-R07604_REV -> 1-alkenyl-2-acylglycerol + CDP-ethanolamine  (cytosol)
   Genes: Selenoi

89. (No2) (MA-R07602No2)
   2.8461e-06 prot_Q8BYI6 + pmet_MA-R07602 -> CoA + O-1-alk-1-enyl-2-acyl-sn-glycero-3-phosphoethanolamine  (cytosol)
   Genes: Lpcat2

90. (No3) (MA-R07602No3)
   2.8461e-06 prot_Q91V01 + pmet_MA-R07602 -> CoA + O-1-alk-1-enyl-2-acyl-sn-glycero-3-phosphoethanolamine  (cytosol)
   Genes: Lpcat3

91. (No4) (MA-R07602No4)
   2.8461e-06 prot_Q8R3I2 + pmet_MA-R07602 -> CoA + O-1-alk-1-enyl-2-acyl-sn-glycero-3-phosphoethanolamine  (cytosol)
   Genes: Lpcat4

92. (arm) (arm_MA-R07610)
   1-alkyl-2-acetyl-sn-glycerol + CDP-choline -> pmet_MA-R07610  (cytosol)
   Genes: Cept1 or Chpt1

93. (No1) (MA-R07610No1)
   0.00017921 prot_Q8BGS7 + pmet_MA-R07610 -> 2-acetyl-1-alkyl-sn-glycero-3-phosphocholine + CMP + H+  (cytosol)
   Genes: Cept1

94. (reversible) (arm) (arm_MA-R07610_REV)
   2-acetyl-1-alkyl-sn-glycero-3-phosphocholine + CMP + H+ -> pmet_MA-R07610_REV  (cytosol)
   Genes: Cept1 or Chpt1

95. (reversible) (No1) (MA-R07610_REVNo1)
   0.00017921 prot_Q8BGS7 + pmet_MA-R07610_REV -> 1-alkyl-2-acetyl-sn-glycerol + CDP-choline  (cytosol)
   Genes: Cept1

96. (reversible) (No2) (MA-R07610_REVNo2)
   0.00017921 prot_Q8C025 + pmet_MA-R07610_REV -> 1-alkyl-2-acetyl-sn-glycerol + CDP-choline  (cytosol)
   Genes: Chpt1

97. (No2) (MA-R07610No2)
   0.00017921 prot_Q8C025 + pmet_MA-R07610 -> 2-acetyl-1-alkyl-sn-glycero-3-phosphocholine + CMP + H+  (cytosol)
   Genes: Chpt1

Genes: Far1, Far2, Gnpat, Lpin1, Lpin2, Lpin3, Plpp1, Plpp2, Plpp3, Plpp4, Plpp5, Plppr2, Plppr3, Plppr4, Cept1, Chpt1, Lpcat1, Lpcat2, Lpcat3, Lpcat4, Jmjd7, Pla2g10, Pla2g12a, Pla2g12b, Pla2g1b, Pla2g2a, Pla2g2c, Pla2g2d, Pla2g2e, Pla2g2f, Pla2g3, Pla2g4a, Pla2g4b, Pla2g4c, Pla2g4d, Pla2g4e, Pla2g4f, Pla2g5, Pla2g6, Plaat3, Plb1, Selenoi, Pld1, Pld2, Pld3, Pld4, Enpp6, Enpp2